Phosphatidylethanolamine Biosynthesis PE(14:0/18:3(9,11,15)-OH(13)) (SMP0127088, PW128707)

Organism: Homo sapiens
Category: Metabolic

Summary:
Phosphatidylethanolamines (PE) are a class of phospholipids that incorporate a phosphoric acid headgroup into a diacylglycerol backbone. They are the second most abundant phospholipid in eukaryotic cell membranes, and contrary to phosphatidylcholine, it is concentrated with phosphatidylserine in the cell membrane's inner leaflet. In Homo sapiens, there exist two phosphatidylethanolamine biosynthesis pathways. In the visualization, all enzymes that are dark green in colour are membrane-localized. The first pathway synthesizes phosphatidylethanolamine from ethanolamine via the Kennedy pathway. First, the cytosol-localized enzyme choline/ethanolamine kinase catalyzes the conversion of choline into phosphocholine. Second, choline-phosphate cytidylyltransferase, localized to the endoplasmic reticulum membrane, catalyzes the conversion of phosphocholine to CDP-choline. Last, choline/ethanolaminephosphotransferase catalyzes phosphatidylcholine biosynthesis from CDP-choline. It requires either magnesium or manganese ions as cofactors. Phosphatidylethanolamine is also synthesized from phosphatidylserine at the mitochondrial inner membrane by phosphatidylserine decarboxylase. Phosphatidylserine, itself, is synthesized using a base-exchange reaction with phosphatidylcholine. This reaction is catalyzed by phosphatidylserine synthase which is located in the endoplasmic reticulum membrane.

Proteins:
Choline/ethanolamine kinase (CHKB, Q9Y259); Ethanolamine-phosphate cytidylyltransferase (PCYT2, Q99447); PhosphatidylSerine SYnthase; Choline/EthanolaminePhosphoTransferase

Genes in the diagram:
CHKA, PTDSS1, PISD, CEPT1

Metabolites:
Adenosine diphosphate; Adenosine triphosphate; Carbon dioxide; CDP-ethanolamine; Choline; Cytidine monophosphate; Cytidine triphosphate; Ethanolamine; Hydrogen Ion; L-Serine; O-Phosphoethanolamine; Phosphatidylcholine; Pyrophosphate

Reactions among these elements:
1. Ethanolamine + Adenosine triphosphate => O-Phosphoethanolamine + Adenosine diphosphate + Hydrogen Ion; catalysed by Choline/ethanolamine kinase (CHKA)
2. Cytidine triphosphate + O-Phosphoethanolamine => Pyrophosphate + CDP-ethanolamine; catalysed by Ethanolamine-phosphate cytidylyltransferase (PCYT2)

References:
PMID 22791820, PMID 10893425, PMID 19915674, PMID 1618328, PMID 16554811, PMID 15489334, PMID 9083101, PMID 14702039